One subsystem of 1496.17442.PATRIC.KEGGprot.bhi (csbl/cdifficile_diet_interactions), a genome-scale metabolic model of an organism or community that the file does not name: 8 reactions and 6 genes.
The model file names no subsystems; reactions are grouped by the subsystem or pathway that their identifiers have in BiGG, VMH, KEGG or MetaCyc, so a group may be only a fragment of its pathway.
The model names genes by KEGG entries, such as pdc:CDIF630_03291. These are probably homologs, not this organism's own genes.

1. Alcohol:Nad+ Oxidoreductase, EC 1.1.1.1
   (2-Naphthyl)methanol + NAD ⇌ 2-Naphthaldehyde + NADH + H+  (cytosol)
   Genes: pdc:CDIF630_03291 or pfu:PF0075 or toc:Toce_0214 or pdc:CDIF630_03250 or cdf:CD630_03340

2. 1-Hydroxymethylnaphthalene:Nad+ Oxidoreductase, EC 1.1.1.1
   1-Naphthalenemethanol + NAD ⇌ 1-Naphthaldehyde + NADH + H+  (cytosol)
   Genes: pdc:CDIF630_03291 or pfu:PF0075 or toc:Toce_0214 or pdc:CDIF630_03250 or cdf:CD630_03340

3. naphthalene,NADH:oxygen oxidoreductase (1,2-hydroxylating), EC 1.14.12.12
   2-Methylnaphthalene + NADH + O2 + H+ → cis-1,2-Dihydroxy-1,2-dihydro-7-methylnaphthalene + NAD  (cytosol)
   Genes: parb:CJU94_38680

4. naphthalene,NADH:oxygen oxidoreductase (1,2-hydroxylating), EC 1.14.12.12
   1-Methylnaphthalene + NADH + O2 + H+ → cis-1,2-Dihydroxy-1,2-dihydro-8-methylnaphthalene + NAD  (cytosol)
   Genes: parb:CJU94_38680

5. naphthalene,NADH:oxygen oxidoreductase (1,2-hydroxylating), EC 1.14.12.12
   NADH + O2 + H+ + (2-Naphthyl)methanol → cis-1,2-Dihydroxy-1,2-dihydro-7-hydroxymethylnaphthalene + NAD  (cytosol)
   Genes: parb:CJU94_38680

6. Salicylate,Nadph:Oxygen Oxidoreductase (5-Hydroxylating), EC 1.14.13.-
   SALC + NADPH + O2 + H+ → Gentisate + H2O + NADP  (cytosol)
   Genes: parb:CJU94_38680

7. rxn07523, EC 1.14.13.-, 1.14.13.172
   NADH + O2 + H+ + SALC → H2O + NAD + Gentisate  (cytosol)
   Genes: parb:CJU94_38680

8. naphthalene,NADH:oxygen oxidoreductase (1,2-hydroxylating), EC 1.14.12.12
   Naphthalene + NADH + O2 + H+ → cis-1,2-Dihydronaphthalene-1,2-diol + NAD  (cytosol)
   Genes: parb:CJU94_38680

Subsystem: Naphthalene degradation